One subsystem of Path2Models BMID000000140722, a genome-scale metabolic model of Megasphaera elsdenii DSM 20460: 10 reactions and 12 genes.
The model assigns no subsystems; reactions are grouped by the KEGG pathway of their KEGG reaction, so a group may be only a fragment of its pathway. Arrows are two-way because the pipeline did not curate directions.

1. ATP:selenide, water phosphotransferase, EC 2.7.9.3
   H2O + ATP + hydrogen selenide <=> H(+) + selenophosphate + AMP + phosphate  (intracellular)
   Genes: MELS_0677

2. selenophosphate:L-seryl-tRNASec selenium transferase, EC 2.9.1.1
   H(+) + phosphate + L-selenocysteinyl-tRNA(Sec) <=> selenophosphate + L-seryl-tRNA(Sec)  (intracellular)
   Genes: MELS_0691

3. ATP:selenate adenylyltransferase, EC 2.7.7.4
   2 H(+) + selenic acid + ATP <=> 2 H(+) + diphosphate(3-) + adenosine 5'-phosphoselenate  (intracellular)
   Genes: MELS_1710 or MELS_1711

4. Selenomethionine:tRNAMet ligase (AMP-forming), EC 6.1.1.10
   diphosphate(3-) + AMP + Sem-tRNA(Met) <=> L-selenomethionine + ATP + tRNA(Met)  (intracellular)
   Genes: MELS_0387

5. Selenomethionine methanethiol-lyase (deaminating), EC 4.4.1.1, 4.4.1.11
   NH4(+) + 2-oxobutanoate + methylselenol <=> L-selenomethionine + H2O  (intracellular)
   Genes: MELS_1685

6. 5-methyltetrahydropteroyltri-L-glutamate:L-selenohomocysteine Se-methyltransferase, EC 2.1.1.13, 2.1.1.14
   5 H(+) + L-selenomethionine + tetrahydropteroyltri-L-glutamate(4-) <=> 5 H(+) + selenohomocysteine + 5-methyltetrahydropteroyltri-L-glutamate(4-)  (intracellular)
   Genes: MELS_1849

7. Selenocystathionine L-homocysteine-lyase (deaminating), EC 4.4.1.8
   2 H(+) + NH4(+) + pyruvate + selenohomocysteine <=> 2 H(+) + L-selenocystathionine + H2O  (intracellular)
   Genes: MELS_0435 or MELS_1358 or MELS_1371

8. Se-methyl-L-selenocysteine methaneselenol-lyase (deaminating; pyruvate-forming), EC 4.4.1.16
   H2O + Se-methyl-L-selenocysteine zwitterion <=> NH4(+) + pyruvate + methylselenol  (intracellular)
   Genes: MELS_2134

9. selenite:reduced acceptor oxidoreductase, EC 1.97.1.9
   selenic acid + AH2 <=> selenous acid + H2O + an oxidized electron acceptor  (intracellular)
   Genes: MELS_0605

10. L-selenocysteine selenide-lyase (L-alanine-forming), EC 4.4.1.16
   H(+) + L-alanine zwitterion + an oxidized electron acceptor + hydrogen selenide <=> AH2 + L-selenocysteine zwitterion  (intracellular)
   Genes: MELS_2134

Subsystem: Selenocompound metabolism